Cardiolipin Biosynthesis CL(i-15:0/i-15:0/17:0/a-17:0) (PW450797)

Organism: Homo sapiens
Category: Metabolic

Summary:
Cardiolipin (CL) is an important component of the inner mitochondrial membrane where it constitutes about 20% of the total lipid composition. It is essential for the optimal function of numerous enzymes that are involved in mitochondrial energy metabolism (Wikipedia). Cardiolipin biosynthesis occurs mainly in the mitochondria, but there also exists an alternative synthesis route for CDP-diacylglycerol that takes place in the endoplasmic reticulum. This second route may supplement this pathway. All membrane-localized enzymes are coloured dark green in the image. First, dihydroxyacetone phosphate (or glycerone phosphate) from glycolysis is used by the cytosolic enzyme glycerol-3-phosphate dehydrogenase [NAD(+)] to synthesize sn-glycerol 3-phosphate. Second, the mitochondrial outer membrane enzyme glycerol-3-phosphate acyltransferase esterifies an acyl-group to the sn-1 position of sn-glycerol 3-phosphate to form 1-acyl-sn-glycerol 3-phosphate (lysophosphatidic acid or LPA). Third, the enzyme 1-acyl-sn-glycerol-3-phosphate acyltransferase converts LPA into phosphatidic acid (PA or 1,2-diacyl-sn-glycerol 3-phosphate) by esterifying an acyl-group to the sn-2 position of the glycerol backbone. PA is then transferred to the inner mitochondrial membrane to continue cardiolipin synthesis. Fourth, magnesium-dependent phosphatidate cytidylyltransferase catalyzes the conversion of PA into CDP-diacylglycerol. Fifth, CDP-diacylglycerol--glycerol-3-phosphate 3-phosphatidyltransferase synthesizes phosphatidylglycerophosphate (PGP). Sixth, phosphatidylglycerophosphatase and protein-tyrosine phosphatase dephosphorylates PGP to form phosphatidylglycerol (PG). Last, cardiolipin synthase catalyzes the synthesis of cardiolipin by transferring a phosphatidyl group from a second CDP-diacylglycerol to PG. It requires a divalent metal cation cofactor.

Reactions among these elements:
1. Dihydroxyacetone phosphate + NADH => Glycerol 3-phosphate + NAD; catalysed by Glycerol-3-phosphate dehydrogenase [NAD(+)], cytoplasmic (GPD1)
2. Isopentadecanoyl-CoA + Glycerol 3-phosphate => Coenzyme A + LysoPA(i-15:0/0:0); catalysed by Glycerol-3-phosphate acyltransferase

Proteins:
Glycerol-3-phosphate dehydrogenase [NAD(+)], cytoplasmic (GPD1, P21695); 1-Acyl-sn-glycerol-3-phosphate acyltransferase epsilon (AGPAT5, Q9NUQ2); Phosphatidate cytidylyltransferase 2 (CDS2, O95674); CDP-diacylglycerol--glycerol-3-phosphate 3-phosphatidyltransferase, mitochondrial (PGS1, Q32NB8); Phosphatidylglycerophosphatase and protein-tyrosine phosphatase 1 (PTPMT1, Q8WUK0); Cardiolipin synthase (CRLS1, Q9UJA2); Glycerol-3-phosphate acyltransferase

Genes in the diagram:
GPAM

Metabolites:
CDP-DG(i-15:0/i-15:0); Coenzyme A; Cytidine monophosphate; Cytidine triphosphate; Dihydroxyacetone phosphate; Glycerol 3-phosphate; Hydrogen Ion; Isopentadecanoyl-CoA; LysoPA(i-15:0/0:0); NAD; NADH; PA(i-15:0/i-15:0); PG(16:0/16:0); Phosphate; Pyrophosphate; Water

References:
PMID 16678169, PMID 21173190, PMID 22409430, PMID 18238778